Biosynthesis of cofactors - Sphingopyxis sp. OPL5
KEGG pathway spog01240
Organism: Sphingopyxis sp. OPL5 (Prokaryotes > Bacteria > Alphaproteobacteria > Sphingopyxis)
The steps and any description are KEGG's general ones. This genome's genes are matched to them by orthology.
Only part of this genome's gene assignments is listed here.
Class: Pathway map

Pyrimidine ribonucleotide biosynthesis, UMP => UDP/UTP,CDP/CTP (module M00052, complete in this genome):
Step 1: UMP <=> UDP. ATP + UMP <=> ADP + UDP (R00158, EC 2.7.4.22). Catalysed by uridylate kinase: EEB18_016840.
Step 2: UDP <=> UTP. ATP + UDP <=> ADP + UTP (R00156, EC 2.7.4.6). Catalysed by nucleoside-diphosphate kinase: ndk (EEB18_003775).
Step 3: UTP => CTP. ATP + UTP + Ammonia <=> ADP + Orthophosphate + CTP (R00571, EC 6.3.4.2). Catalysed by CTP synthase: EEB18_020945. Alternatively: ATP + UTP + L-Glutamine + H2O <=> ADP + Orthophosphate + CTP + L-Glutamate (R00573, EC 6.3.4.2). Catalysed by CTP synthase: EEB18_020945.
Step 4: CTP <=> CDP. ATP + CDP <=> ADP + CTP (R00570, EC 2.7.4.6). Catalysed by nucleoside-diphosphate kinase: ndk.

NAD biosynthesis, aspartate => quinolinate => NAD (module M00115, complete in this genome):
Step 1: L-Aspartate => Iminoaspartate. L-Aspartate + Oxygen <=> Iminoaspartate + Hydrogen peroxide (R00481, EC 1.4.3.16). Catalysed by L-aspartate oxidase: nadB (EEB18_011960).
Step 2: Iminoaspartate => Quinolinate. Quinolinate + 2 H2O + Orthophosphate <=> Iminoaspartate + Glycerone phosphate (R04292, EC 2.5.1.72). Catalysed by quinolinate synthase: nadA (EEB18_005910).
Step 3: Quinolinate => Nicotinate D-ribonucleotide. Nicotinate D-ribonucleotide + Diphosphate + CO2 <=> Quinolinate + 5-Phospho-alpha-D-ribose 1-diphosphate (R03348, EC 2.4.2.19). Catalysed by nicotinate-nucleotide pyrophosphorylase (carboxylating): nadC (EEB18_021140).
Step 4: Nicotinate D-ribonucleotide => Deamino-NAD+. ATP + Nicotinate D-ribonucleotide <=> Diphosphate + Deamino-NAD+ (R03005, EC 2.7.7.18). Catalysed by nicotinate-nucleotide adenylyltransferase: EEB18_014505.
Step 5: Deamino-NAD+ => NAD+. ATP + Deamino-NAD+ + Ammonia <=> AMP + Diphosphate + NAD+ (R00189, EC 6.3.1.5). Catalysed by NAD+ synthase: EEB18_010140.

Lipoic acid biosynthesis, plants and bacteria, octanoyl-ACP => dihydrolipoyl-E2/H (module M00881, complete in this genome):
Step 1: Octanoyl-[acp] => [Lipoyl-carrier protein E2]-N6-octanoyl-L-lysine. Octanoyl-[acp] + Lipoyl-carrier protein E2 <=> [Lipoyl-carrier protein E2]-N6-octanoyl-L-lysine + Acyl-carrier protein (R12427, EC 2.3.1.181). Catalysed by lipoyl(octanoyl) transferase: lipB (EEB18_017805).
Step 2: [Lipoyl-carrier protein E2]-N6-octanoyl-L-lysine => Enzyme N6-(dihydrolipoyl)lysine. [Lipoyl-carrier protein E2]-N6-octanoyl-L-lysine + [Fe-S] cluster scaffold protein carrying a [4Fe-4S]2+ cluster + 2 S-Adenosyl-L-methionine + 2 Reduced [2Fe-2S] ferredoxin + 8 H+ <=> Enzyme N6-(dihydrolipoyl)lysine + [Fe-S] cluster scaffold protein + 2 Hydrogen sulfide + 4 Fe2+ + 2 L-Methionine + 2 5'-Deoxyadenosine + 2 Oxidized [2Fe-2S] ferredoxin (R12423, EC 2.8.1.8). Catalysed by lipoyl synthase: lipA (EEB18_018465).
Step 3: From the substrate of step 1: Octanoyl-[acp] => [Glycine cleavage system H]-N6-octanoyl-L-lysine. Octanoyl-[acp] + Glycine cleavage system H <=> [Glycine cleavage system H]-N6-octanoyl-L-lysine + Acyl-carrier protein (R12428, EC 2.3.1.181). Catalysed by lipoyl(octanoyl) transferase: lipB.
Step 4: [Glycine cleavage system H]-N6-octanoyl-L-lysine => Dihydrolipoylprotein. [Glycine cleavage system H]-N6-octanoyl-L-lysine + [Fe-S] cluster scaffold protein carrying a [4Fe-4S]2+ cluster + 2 S-Adenosyl-L-methionine + 2 Reduced [2Fe-2S] ferredoxin + 8 H+ <=> Dihydrolipoylprotein + [Fe-S] cluster scaffold protein + 2 Hydrogen sulfide + 4 Fe2+ + 2 L-Methionine + 2 5'-Deoxyadenosine + 2 Oxidized [2Fe-2S] ferredoxin (R12424, EC 2.8.1.8). Catalysed by lipoyl synthase: lipA.

Biotin biosynthesis, pimeloyl-ACP/CoA => biotin (module M00123, complete in this genome):
Step 1: Pimeloyl-[acyl-carrier protein] => 8-Amino-7-oxononanoate. Reaction R10124.
Step 2: New starting compound: Pimeloyl-CoA => 8-Amino-7-oxononanoate. Reaction R03210.
Step 3: 8-Amino-7-oxononanoate => 7,8-Diaminononanoate. S-Adenosyl-L-methionine + 8-Amino-7-oxononanoate <=> S-Adenosyl-4-methylthio-2-oxobutanoate + 7,8-Diaminononanoate (R03231, EC 2.6.1.62). Catalysed by adenosylmethionine---8-amino-7-oxononanoate aminotransferase: EEB18_003215.
Step 4: 7,8-Diaminononanoate => Dethiobiotin. ATP + 7,8-Diaminononanoate + CO2 <=> ADP + Orthophosphate + Dethiobiotin (R03182, EC 6.3.3.3). Catalysed by dethiobiotin synthetase: bioD (EEB18_003210).
Step 5: Dethiobiotin => Biotin. Dethiobiotin + Sulfur donor + 2 S-Adenosyl-L-methionine + 2 e- + 2 H+ <=> Biotin + 2 L-Methionine + 2 5'-Deoxyadenosine (R01078, EC 2.8.1.6). Catalysed by biotin synthase: bioB (EEB18_020510).

Pimeloyl-ACP biosynthesis, BioC-BioH pathway, malonyl-ACP => pimeloyl-ACP (module M00572, partly present):
Step 1: Malonyl-[acyl-carrier protein] => Malonyl-[acp] methyl ester. Reaction R09543.
Step 2: Malonyl-[acp] methyl ester => 3-Ketoglutaryl-[acp] methyl ester. Malonyl-[acp] methyl ester + Malonyl-[acyl-carrier protein] <=> 3-Ketoglutaryl-[acp] methyl ester + CO2 + Acyl-carrier protein (R10115, EC 2.3.1.179). Catalysed by 3-oxoacyl-[acyl-carrier-protein] synthase II: fabF (EEB18_004335).
Step 3: 3-Ketoglutaryl-[acp] methyl ester => 3-Hydroxyglutaryl-[acp] methyl ester. 3-Ketoglutaryl-[acp] methyl ester + NADPH + H+ <=> 3-Hydroxyglutaryl-[acp] methyl ester + NADP+ (R10116, EC 1.1.1.100). Catalysed by 3-oxoacyl-[acyl-carrier protein] reductase: EEB18_007535.
Step 4: 3-Hydroxyglutaryl-[acp] methyl ester => Enoylglutaryl-[acp] methyl ester. 3-Hydroxyglutaryl-[acp] methyl ester <=> Enoylglutaryl-[acp] methyl ester + H2O (R10117, EC 4.2.1.59). Catalysed by 3-hydroxyacyl-[acyl-carrier-protein] dehydratase: fabZ (EEB18_016880).
Step 5: Enoylglutaryl-[acp] methyl ester => Glutaryl-[acp] methyl ester. Enoylglutaryl-[acp] methyl ester + NADPH + H+ <=> Glutaryl-[acp] methyl ester + NADP+ (R10118, EC 1.3.1.10). Catalysed by enoyl-[acyl-carrier protein] reductase I: fabI (EEB18_005010).
Step 6: Glutaryl-[acp] methyl ester => 3-Ketopimeloyl-[acp] methyl ester. Glutaryl-[acp] methyl ester + Malonyl-[acyl-carrier protein] <=> 3-Ketopimeloyl-[acp] methyl ester + CO2 + Acyl-carrier protein (R10119, EC 2.3.1.179). Catalysed by 3-oxoacyl-[acyl-carrier-protein] synthase II: fabF.
Step 7: 3-Ketopimeloyl-[acp] methyl ester => 3-Hydroxypimeloyl-[acp] methyl ester. 3-Ketopimeloyl-[acp] methyl ester + NADPH + H+ <=> 3-Hydroxypimeloyl-[acp] methyl ester + NADP+ (R10120, EC 1.1.1.100). Catalysed by 3-oxoacyl-[acyl-carrier protein] reductase: EEB18_007535.
Step 8: 3-Hydroxypimeloyl-[acp] methyl ester => Enoylpimeloyl-[acp] methyl ester. 3-Hydroxypimeloyl-[acp] methyl ester <=> Enoylpimeloyl-[acp] methyl ester + H2O (R10121, EC 4.2.1.59). Catalysed by 3-hydroxyacyl-[acyl-carrier-protein] dehydratase: fabZ.
Step 9: Enoylpimeloyl-[acp] methyl ester => Pimeloyl-[acyl-carrier protein] methyl ester. Enoylpimeloyl-[acp] methyl ester + NADPH + H+ <=> Pimeloyl-[acyl-carrier protein] methyl ester + NADP+ (R10122, EC 1.3.1.10). Catalysed by enoyl-[acyl-carrier protein] reductase I: fabI.
Step 10: Pimeloyl-[acyl-carrier protein] methyl ester => Pimeloyl-[acyl-carrier protein]. Reaction R09725.

Heme biosynthesis, animals and fungi, glycine => heme (module M00868, partly present):
Step 1: Glycine => 5-Aminolevulinate. Succinyl-CoA + Glycine <=> 5-Aminolevulinate + CoA + CO2 (R00830, EC 2.3.1.37). Catalysed by 5-aminolevulinate synthase: hemA (EEB18_020650).
Step 2: 5-Aminolevulinate => Porphobilinogen. 2 5-Aminolevulinate <=> Porphobilinogen + 2 H2O (R00036, EC 4.2.1.24). Catalysed by porphobilinogen synthase: hemB (EEB18_013250).
Step 3: Porphobilinogen => Hydroxymethylbilane. 4 Porphobilinogen + H2O <=> Hydroxymethylbilane + 4 Ammonia (R00084, EC 2.5.1.61). Catalysed by hydroxymethylbilane synthase: hemC (EEB18_010850).
Step 4: Hydroxymethylbilane => Uroporphyrinogen III. Reaction R03165.
Step 5: Uroporphyrinogen III => Coproporphyrinogen III. Reaction R03197.
Step 6: Coproporphyrinogen III => Protoporphyrinogen IX. Coproporphyrinogen III + Oxygen <=> Protoporphyrinogen IX + 2 CO2 + 2 H2O (R03220, EC 1.3.3.3). Catalysed by coproporphyrinogen III oxidase: hemF (EEB18_017820).
Step 7: Protoporphyrinogen IX => Protoporphyrin. Reaction R03222.
Step 8: Protoporphyrin => Heme. Reaction R00310.

Thiamine biosynthesis, archaea, AIR (+ NAD+) => TMP/TPP (module M00896, partly present):
Step 1: Glycine + NAD+ => ADP-5-ethyl-4-methylthiazole-2-carboxylate. Reaction R12026.
Step 2: ADP-5-ethyl-4-methylthiazole-2-carboxylate => 2-(2-Carboxy-4-methylthiazol-5-yl)ethyl phosphate. Reaction R10711.
Step 3: New starting compound: Aminoimidazole ribotide => 4-Amino-2-methyl-5-(phosphooxymethyl)pyrimidine. Aminoimidazole ribotide + S-Adenosyl-L-methionine <=> 4-Amino-2-methyl-5-(phosphooxymethyl)pyrimidine + 5'-Deoxyadenosine + L-Methionine + Formate + CO (R03472, EC 4.1.99.17). Catalysed by phosphomethylpyrimidine synthase: thiC (EEB18_011580).
Step 4: 4-Amino-2-methyl-5-(phosphooxymethyl)pyrimidine => 4-Amino-5-hydroxymethyl-2-methylpyrimidine diphosphate. ATP + 4-Amino-2-methyl-5-(phosphooxymethyl)pyrimidine <=> ADP + 4-Amino-5-hydroxymethyl-2-methylpyrimidine diphosphate (R04509, EC 2.7.4.7). Catalysed by hydroxymethylpyrimidine/phosphomethylpyrimidine kinase: thiD (EEB18_000080).
Step 5: 4-Amino-5-hydroxymethyl-2-methylpyrimidine diphosphate + 2-(2-Carboxy-4-methylthiazol-5-yl)ethyl phosphate => Thiamin monophosphate. Reaction R10712.
Step 6: Thiamin monophosphate => Thiamin diphosphate. ATP + Thiamin monophosphate <=> ADP + Thiamin diphosphate (R00617, EC 2.7.4.16). Catalysed by thiamine-monophosphate kinase: thiL (EEB18_004520).

Further reactions:
Uroporphyrinogen III => Precorrin 2. 2 S-Adenosyl-L-methionine + Uroporphyrinogen III <=> 2 S-Adenosyl-L-homocysteine + Precorrin 2 (R03194, EC 2.1.1.107). Catalysed by uroporphyrin-III C-methyltransferase: cobA (EEB18_001050), cobA (EEB18_021995).
Hydrogenobyrinate a,c diamide => Cob(II)yrinate a,c diamide. Hydrogenobyrinate a,c diamide + Cobalt ion + ATP + H2O <=> Cob(II)yrinate a,c diamide + Orthophosphate + ADP + H+ (R05227, EC 6.6.1.2). Catalysed by cobaltochelatase CobS: cobS (EEB18_005090); cobaltochelatase CobT: cobT (EEB18_005105).
Coproporphyrinogen III => Protoporphyrinogen IX. Coproporphyrinogen III + 2 S-Adenosyl-L-methionine <=> Protoporphyrinogen IX + 2 CO2 + 2 L-Methionine + 2 5'-Deoxyadenosine (R06895, EC 1.3.98.3). Catalysed by oxygen-independent coproporphyrinogen III oxidase: hemN (EEB18_020675).
GTP => 2,5-Diamino-6-(5-phospho-D-ribosylamino)pyrimidin-4(3H)-one. GTP + 4 H2O <=> Formate + 2,5-Diamino-6-(5-phospho-D-ribosylamino)pyrimidin-4(3H)-one + 2 Orthophosphate (R00425, EC 3.5.4.25). Catalysed by GTP cyclohydrolase II: ribA (EEB18_009710); 3,4-dihydroxy 2-butanone 4-phosphate synthase / GTP cyclohydrolase II: ribB (EEB18_010335).
2,5-Diamino-6-(5-phospho-D-ribosylamino)pyrimidin-4(3H)-one => 5-Amino-6-(5'-phosphoribosylamino)uracil. 2,5-Diamino-6-(5-phospho-D-ribosylamino)pyrimidin-4(3H)-one + H2O <=> 5-Amino-6-(5'-phosphoribosylamino)uracil + Ammonia (R03459, EC 3.5.4.26). Catalysed by diaminohydroxyphosphoribosylaminopyrimidine deaminase / 5-amino-6-(5-phosphoribosylamino)uracil reductase: ribD (EEB18_010275).
5-Amino-6-(5'-phosphoribosylamino)uracil => 5-Amino-6-(5'-phospho-D-ribitylamino)uracil. 5-Amino-6-(5'-phospho-D-ribitylamino)uracil + NADP+ <=> 5-Amino-6-(5'-phosphoribosylamino)uracil + NADPH + H+ (R03458, EC 1.1.1.193). Catalysed by diaminohydroxyphosphoribosylaminopyrimidine deaminase / 5-amino-6-(5-phosphoribosylamino)uracil reductase: ribD.
D-Ribulose 5-phosphate => L-3,4-Dihydroxybutan-2-one 4-phosphate. D-Ribulose 5-phosphate <=> L-3,4-Dihydroxybutan-2-one 4-phosphate + Formate (R07281, EC 4.1.99.12). Catalysed by 3,4-dihydroxy 2-butanone 4-phosphate synthase / GTP cyclohydrolase II: ribB.
2-Polyprenyl-6-hydroxyphenol => 2-Polyprenyl-6-methoxyphenol. 2-Polyprenyl-6-hydroxyphenol + S-Adenosyl-L-methionine <=> 2-Polyprenyl-6-methoxyphenol + S-Adenosyl-L-homocysteine (R08769, EC 2.1.1.222). Catalysed by 2-polyprenyl-6-hydroxyphenyl methylase / 3-demethylubiquinone-9 3-methyltransferase: ubiG (EEB18_016560).
3-Demethylubiquinol => Ubiquinol. S-Adenosyl-L-methionine + 3-Demethylubiquinol <=> S-Adenosyl-L-homocysteine + Ubiquinol (R12657, EC 2.1.1.64). Catalysed by 2-polyprenyl-6-hydroxyphenyl methylase / 3-demethylubiquinone-9 3-methyltransferase: ubiG.
6-(Hydroxymethyl)-7,8-dihydropterin => Dihydropteroate. 6-(Hydroxymethyl)-7,8-dihydropterin + 4-Aminobenzoate <=> Dihydropteroate + H2O (R03066, EC 2.5.1.15). Catalysed by dihydropteroate synthase: folP (EEB18_000055).
6-Hydroxymethyl-7,8-dihydropterin diphosphate => Dihydropteroate. 6-Hydroxymethyl-7,8-dihydropterin diphosphate + 4-Aminobenzoate <=> Diphosphate + Dihydropteroate (R03067, EC 2.5.1.15). Catalysed by dihydropteroate synthase: folP.
D-Glucose 1-phosphate => UDP-glucose. UTP + D-Glucose 1-phosphate <=> Diphosphate + UDP-glucose (R00289, EC 2.7.7.9). Catalysed by UTP--glucose-1-phosphate uridylyltransferase: galU (EEB18_006870).
O-Phospho-4-hydroxy-L-threonine => 2-Amino-3-oxo-4-phosphonooxybutyrate. O-Phospho-4-hydroxy-L-threonine + NAD+ <=> 2-Amino-3-oxo-4-phosphonooxybutyrate + NADH + H+ (R05681, EC 1.1.1.262). Catalysed by 4-hydroxythreonine-4-phosphate dehydrogenase: pdxA (EEB18_003805).
2-Amino-3-oxo-4-phosphonooxybutyrate => 3-Amino-2-oxopropyl phosphate. 2-Amino-3-oxo-4-phosphonooxybutyrate <=> 3-Amino-2-oxopropyl phosphate + CO2 (R07406, EC 1.1.1.262). Catalysed by 4-hydroxythreonine-4-phosphate dehydrogenase: pdxA.
Pyridoxine phosphate => Pyridoxal phosphate. Pyridoxine phosphate + Oxygen <=> Hydrogen peroxide + Pyridoxal phosphate (R00278, EC 1.4.3.5). Catalysed by pyridoxamine 5'-phosphate oxidase: pdxH (EEB18_005025).
3-Methyl-2-oxobutanoic acid => 2-Dehydropantoate. 5,10-Methylenetetrahydrofolate + 3-Methyl-2-oxobutanoic acid + H2O <=> Tetrahydrofolate + 2-Dehydropantoate (R01226, EC 2.1.2.11). Catalysed by 3-methyl-2-oxobutanoate hydroxymethyltransferase: panB (EEB18_006570).
Pantetheine 4'-phosphate => Dephospho-CoA. ATP + Pantetheine 4'-phosphate <=> Diphosphate + Dephospho-CoA (R03035, EC 2.7.7.3). Catalysed by pantetheine-phosphate adenylyltransferase: coaD (EEB18_006485).
L-Glutamine => Carbamoyl phosphate. 2 ATP + L-Glutamine + HCO3- + H2O <=> 2 ADP + Orthophosphate + L-Glutamate + Carbamoyl phosphate (R00575, EC 6.3.5.5). Catalysed by carbamoyl-phosphate synthase large subunit: carB (EEB18_016125); carbamoyl-phosphate synthase small subunit: carA (EEB18_016110).
Carbamoyl phosphate => N-Carbamoyl-L-aspartate. Carbamoyl phosphate + L-Aspartate <=> Orthophosphate + N-Carbamoyl-L-aspartate (R01397, EC 2.1.3.2). Catalysed by aspartate carbamoyltransferase catalytic subunit: EEB18_003130.
N-Carbamoyl-L-aspartate => (S)-Dihydroorotate. (S)-Dihydroorotate + H2O <=> N-Carbamoyl-L-aspartate (R01993, EC 3.5.2.3). Catalysed by dihydroorotase: EEB18_021910, pyrC (EEB18_022430).
Orotidine 5'-phosphate => UMP. Orotidine 5'-phosphate <=> UMP + CO2 (R00965, EC 4.1.1.23). Catalysed by orotidine-5'-phosphate decarboxylase: pyrF (EEB18_019350).
Dephospho-CoA => CoA. ATP + Dephospho-CoA <=> ADP + CoA (R00130, EC 2.7.1.24). Catalysed by dephospho-CoA kinase: coaE (EEB18_010640).
GTP => (8S)-3',8-Cyclo-7,8-dihydroguanosine 5'-triphosphate. GTP + S-Adenosyl-L-methionine + Reduced acceptor <=> (8S)-3',8-Cyclo-7,8-dihydroguanosine 5'-triphosphate + 5'-Deoxyadenosine + L-Methionine + Acceptor (R09394, EC 4.1.99.22). Catalysed by GTP 3',8-cyclase: moaA (EEB18_015985).
(8S)-3',8-Cyclo-7,8-dihydroguanosine 5'-triphosphate => Precursor Z. (8S)-3',8-Cyclo-7,8-dihydroguanosine 5'-triphosphate + H2O <=> Precursor Z + Diphosphate (R11372, EC 4.6.1.17). Catalysed by cyclic pyranopterin monophosphate synthase: moaC (EEB18_021000).
Molybdopterin => Adenylated molybdopterin. ATP + Molybdopterin <=> Diphosphate + Adenylated molybdopterin (R09726, EC 2.7.7.75). Catalysed by molybdopterin adenylyltransferase: moaB (EEB18_020890).
3-Aminopropanal => beta-Alanine. 3-Aminopropanal + NAD+ + H2O <=> beta-Alanine + NADH + H+ (R00904, EC 1.2.1.3). Catalysed by aldehyde dehydrogenase (NAD+): EEB18_020010.
8-Amino-7-(carboxyamino)nonanoate => Dethiobiotin. 8-Amino-7-(carboxyamino)nonanoate + ATP <=> Dethiobiotin + ADP + Orthophosphate (R12934, EC 6.3.3.3). Catalysed by dethiobiotin synthetase: bioD.
ADP => ATP. ATP + NDP <=> ADP + Nucleoside triphosphate (R00331, EC 2.7.4.6). Catalysed by nucleoside-diphosphate kinase: ndk.
5,10-Methylenetetrahydrofolate <=> 5,10-Methenyltetrahydrofolate. 5,10-Methylenetetrahydrofolate + NADP+ <=> 5,10-Methenyltetrahydrofolate + NADPH (R01220, EC 1.5.1.5). Catalysed by methylenetetrahydrofolate dehydrogenase (NADP+) / methenyltetrahydrofolate cyclohydrolase: folD (EEB18_011340).
5,10-Methenyltetrahydrofolate <=> 10-Formyltetrahydrofolate. 5,10-Methenyltetrahydrofolate + H2O <=> 10-Formyltetrahydrofolate + H+ (R01655, EC 3.5.4.9). Catalysed by methylenetetrahydrofolate dehydrogenase (NADP+) / methenyltetrahydrofolate cyclohydrolase: folD.
gamma-L-Glutamyl-L-cysteine => Glutathione. ATP + gamma-L-Glutamyl-L-cysteine + Glycine <=> ADP + Orthophosphate + Glutathione (R00497, EC 6.3.2.3). Catalysed by glutathione synthase: gshB (EEB18_004420).
7,8-Dihydroneopterin 3'-triphosphate => 7,8-Dihydroneopterin. 7,8-Dihydroneopterin 3'-triphosphate + 3 H2O <=> 7,8-Dihydroneopterin + 3 Orthophosphate (R04620, EC 3.1.3.1). Catalysed by alkaline phosphatase D: EEB18_014525.
Chorismate => 4-Amino-4-deoxychorismate. Chorismate + L-Glutamine <=> 4-Amino-4-deoxychorismate + L-Glutamate (R01716, EC 2.6.1.85). Catalysed by para-aminobenzoate synthetase / 4-amino-4-deoxychorismate lyase: pabB (EEB18_013630).
4-Amino-4-deoxychorismate => 4-Aminobenzoate. 4-Amino-4-deoxychorismate <=> 4-Aminobenzoate + Pyruvate (R05553, EC 4.1.3.38). Catalysed by para-aminobenzoate synthetase / 4-amino-4-deoxychorismate lyase: pabB.
GTP => 7,8-Dihydroneopterin 3'-triphosphate. GTP + H2O <=> 7,8-Dihydroneopterin 3'-triphosphate + Formate (R00424, EC 3.5.4.16). Catalysed by GTP cyclohydrolase IA: folE (EEB18_002155), folE (EEB18_017135).
UDP-glucuronate <=> UDP-D-galacturonate (R01385, EC 5.1.3.6). Catalysed by UDP-glucuronate 4-epimerase: EEB18_018745.
4-Amino-5-hydroxymethyl-2-methylpyrimidine => 4-Amino-2-methyl-5-(phosphooxymethyl)pyrimidine. ATP + 4-Amino-5-hydroxymethyl-2-methylpyrimidine <=> ADP + 4-Amino-2-methyl-5-(phosphooxymethyl)pyrimidine (R03471, EC 2.7.1.49). Catalysed by hydroxymethylpyrimidine/phosphomethylpyrimidine kinase: thiD.
Enzyme N6-(dihydrolipoyl)lysine <=> Enzyme N6-(lipoyl)lysine. Enzyme N6-(dihydrolipoyl)lysine + NAD+ <=> Enzyme N6-(lipoyl)lysine + NADH + H+ (R07618, EC 1.8.1.4). Catalysed by dihydrolipoyl dehydrogenase: lpdA (EEB18_006705), lpdA (EEB18_020415).

Other genes on the map:
folK (EEB18_019685): 2-amino-4-hydroxy-6-hydroxymethyldihydropteridine diphosphokinase [K00950; EC 2.7.6.3]

Modules complete in this genome:
Adenine ribonucleotide biosynthesis, IMP => ADP,ATP (M00049)
Pyrimidine ribonucleotide biosynthesis, UMP => UDP/UTP,CDP/CTP (M00052)
NAD biosynthesis, aspartate => quinolinate => NAD (M00115)
Coenzyme A biosynthesis, pantothenate => CoA (M00120)
Biotin biosynthesis, pimeloyl-ACP/CoA => biotin (M00123)
Lipoic acid biosynthesis, plants and bacteria, octanoyl-ACP => dihydrolipoyl-E2/H (M00881)
